EMBL GEMs Clostridium innocuum 2959: Valine, leucine, and isoleucine metabolism
Organism: Clostridium innocuum 2959
15 reactions and 13 genes.
The model file names no subsystems; reactions are grouped by the subsystem or pathway that their identifiers have in BiGG, VMH, KEGG or MetaCyc, so a group may be only a fragment of its pathway.

reaction | equation | compartment | EC | gene rule | PMID
ACLS: Acetolactate synthase | H+ + 2 Pyruvate -> (S)-2-Acetolactate + CO2 | cytosol | 2.2.1.6 | WP_002608707.1 or (WP_002606390.1 and WP_002606391.1) | -
KARA1: Ketol-acid reductoisomerase (2,3-dihydroxy-3-methylbutanoate) | (R)-2,3-Dihydroxy-3-methylbutanoate + Nicotinamide adenine dinucleotide phosphate <-> (S)-2-Acetolactate + H+ + Nicotinamide adenine dinucleotide phosphate - reduced | cytosol | 1.1.1.86 | WP_002608709.1 | -
DHAD1: Dihydroxy-acid dehydratase (2,3-dihydroxy-3-methylbutanoate) | (R)-2,3-Dihydroxy-3-methylbutanoate -> 3-Methyl-2-oxobutanoate + H2O | cytosol | 4.2.1.9 | WP_002608710.1 | -
IPPS: 2-isopropylmalate synthase | 3-Methyl-2-oxobutanoate + Acetyl-CoA + H2O -> 3-Carboxy-3-hydroxy-4-methylpentanoate + Coenzyme A + H+ | cytosol | 2.3.3.13 | WP_038274643.1 | -
IPPMIb: 2-isopropylmalate hydratase | 2-Isopropylmaleate + H2O <-> 3-Carboxy-3-hydroxy-4-methylpentanoate | cytosol | 4.2.1.33 | WP_002610410.1 and WP_002610412.1 | -
VALTA: Valine transaminase | 2-Oxoglutarate + L-Valine <-> 3-Methyl-2-oxobutanoate + L-Glutamate | cytosol | 2.6.1.6 | WP_002608577.1 | -
ILETA: Isoleucine transaminase | 2-Oxoglutarate + L-Isoleucine <-> (S)-3-Methyl-2-oxopentanoate + L-Glutamate | cytosol | 2.6.1.42 | WP_002608577.1 | -
LEUTA: Leucine transaminase | 2-Oxoglutarate + L-Leucine <-> 4-Methyl-2-oxopentanoate + L-Glutamate | cytosol | 2.6.1.67 | WP_002608577.1 | -
IPMD: 3-isopropylmalate dehydrogenase | 3-Carboxy-2-hydroxy-4-methylpentanoate + Nicotinamide adenine dinucleotide -> 3-Carboxy-4-methyl-2-oxopentanoate + H+ + Nicotinamide adenine dinucleotide - reduced | cytosol | 1.1.1.85 | WP_002610414.1 | -
OMCDC: 2-Oxo-4-methyl-3-carboxypentanoate decarboxylation | 3-Carboxy-4-methyl-2-oxopentanoate + H+ -> 4-Methyl-2-oxopentanoate + CO2 | cytosol | 1.1.1.85 | WP_002610414.1 (can also be spontaneous) | -
IPPMIa: 3-isopropylmalate dehydratase | 3-Carboxy-2-hydroxy-4-methylpentanoate <-> 2-Isopropylmaleate + H2O | cytosol | 4.2.1.33 | WP_002610410.1 and WP_002610412.1 | -
THRD_L: L-threonine deaminase | L-Threonine -> 2-Oxobutanoate + Ammonium | cytosol | 4.3.1.19 | WP_002608339.1 or WP_002608706.1 or WP_002609259.1 | -
ACHBS: 2-aceto-2-hydroxybutanoate synthase | 2-Oxobutanoate + H+ + Pyruvate -> (S)-2-Aceto-2-hydroxybutanoate + CO2 | cytosol | 2.2.1.6 | (WP_002606390.1 and WP_002606391.1) or (WP_002606390.1 and WP_002608707.1) | -
KARA2: Ketol-acid reductoisomerase (2-Acetolactate) | (S)-2-Aceto-2-hydroxybutanoate + H+ + Nicotinamide adenine dinucleotide phosphate - reduced <-> (R)-2,3-Dihydroxy-3-methylpentanoate + Nicotinamide adenine dinucleotide phosphate | cytosol | 1.1.1.86 | WP_002608709.1 | -
DHAD2: Dihydroxy-acid dehydratase (2,3-dihydroxy-3-methylpentanoate) | (R)-2,3-Dihydroxy-3-methylpentanoate -> (S)-3-Methyl-2-oxopentanoate + H2O | cytosol | 4.2.1.9 | WP_002608710.1 | -

Genes: WP_002606390.1, WP_002606391.1, WP_002608707.1, WP_002608710.1, WP_002608577.1, WP_002610414.1, WP_002610410.1, WP_002610412.1, WP_038274643.1, WP_002608709.1, WP_002608339.1, WP_002608706.1, WP_002609259.1